One subsystem of Mycobacterium tuberculosis H37Rv.seed (wupeng1998/PEAR), a genome-scale metabolic model of Mycobacterium tuberculosis: 3 reactions and 2 genes.
The model file names no subsystems; reactions are grouped by the subsystem or pathway that their identifiers have in BiGG, VMH, KEGG or MetaCyc, so a group may be only a fragment of its pathway.

1. 4-fumarylacetoacetate fumarylhydrolase, EC 3.7.1.2
   H+ + Fumarate + Acetoacetate <=> H2O + Fumarylacetoacetate  (cytosol)
   Genes: NP_215454.1

2. 5-Oxopent-3-ene-1,2,5-tricarboxylate carboxy-lyase, EC 4.1.1.68
   H+ + 5-Carboxy-2-oxohept-3-enedioate => CO2 + 2-Hydroxyhepta-2,4-dienedioate  (cytosol)
   Genes: NP_217509.3 or NP_217509.3

3. rxn02885, EC 5.3.2.M1, 5.3.3.-
   2-Hydroxyhepta-2,4-dienedioate => 2-Oxohept-3-enedioate  (cytosol)
   Genes: NP_217509.3

Subsystem: Tyrosine metabolism